A KEGG organism pathway
Organism: Photorhabdus laumondii subsp. laumondii DSPV002N (Prokaryotes > Bacteria > Enterobacteria > Photorhabdus)
The steps and any description are KEGG's general ones. This genome's genes are matched to them by orthology.

## Reaction sequence 1
1. D-Erythrose 4-phosphate <=> 4-Phospho-D-erythronate. D-Erythrose 4-phosphate + NAD+ + H2O <=> 4-Phospho-D-erythronate + NADH + H+ (R01825, EC 1.2.1.72). Catalysed by D-erythrose 4-phosphate dehydrogenase: gapA (A4R40_04770).
2. 4-Phospho-D-erythronate <=> 2-Oxo-3-hydroxy-4-phosphobutanoate. 4-Phospho-D-erythronate + NAD+ <=> 2-Oxo-3-hydroxy-4-phosphobutanoate + NADH + H+ (R04210, EC 1.1.1.290). Catalysed by erythronate-4-phosphate dehydrogenase: A4R40_15855.
3. 2-Oxo-3-hydroxy-4-phosphobutanoate <=> O-Phospho-4-hydroxy-L-threonine. O-Phospho-4-hydroxy-L-threonine + 2-Oxoglutarate <=> 2-Oxo-3-hydroxy-4-phosphobutanoate + L-Glutamate (R05085, EC 2.6.1.52). Catalysed by phosphoserine aminotransferase: A4R40_08195.
4. O-Phospho-4-hydroxy-L-threonine => 2-Amino-3-oxo-4-phosphonooxybutyrate. O-Phospho-4-hydroxy-L-threonine + NAD+ <=> 2-Amino-3-oxo-4-phosphonooxybutyrate + NADH + H+ (R05681, EC 1.1.1.262). Catalysed by 4-hydroxythreonine-4-phosphate dehydrogenase: pdxA (A4R40_03015).
5. 2-Amino-3-oxo-4-phosphonooxybutyrate => 3-Amino-2-oxopropyl phosphate. 2-Amino-3-oxo-4-phosphonooxybutyrate <=> 3-Amino-2-oxopropyl phosphate + CO2 (R07406, EC 1.1.1.262). Catalysed by 4-hydroxythreonine-4-phosphate dehydrogenase: pdxA.
6. 3-Amino-2-oxopropyl phosphate => Pyridoxine phosphate. 3-Amino-2-oxopropyl phosphate + 1-Deoxy-D-xylulose 5-phosphate <=> Pyridoxine phosphate + Orthophosphate + 2 H2O (R05838, EC 2.6.99.2). Catalysed by pyridoxine 5-phosphate synthase: A4R40_16640.
7. Pyridoxine phosphate => Pyridoxal phosphate. Pyridoxine phosphate + Oxygen <=> Hydrogen peroxide + Pyridoxal phosphate (R00278, EC 1.4.3.5). Catalysed by pyridoxamine 5'-phosphate oxidase: A4R40_12910.

## Further reactions
O-Phospho-4-hydroxy-L-threonine => 4-Hydroxy-L-threonine. O-Phospho-4-hydroxy-L-threonine + H2O <=> 4-Hydroxy-L-threonine + Orthophosphate (R05086, EC 4.2.3.1). Catalysed by threonine synthase: A4R40_02800.
Pyridoxal => Pyridoxal phosphate. ATP + Pyridoxal <=> ADP + Pyridoxal phosphate (R00174, EC 2.7.1.35). Catalysed by pyridoxine kinase: A4R40_12900.
Pyridoxine <=> Pyridoxal. Pyridoxine + Oxygen <=> Pyridoxal + Hydrogen peroxide (R01711, EC 1.4.3.5). Catalysed by pyridoxamine 5'-phosphate oxidase: A4R40_12910.
Pyridoxine => Pyridoxine phosphate. ATP + Pyridoxine <=> ADP + Pyridoxine phosphate (R01909, EC 2.7.1.35). Catalysed by pyridoxine kinase: A4R40_12900.
Pyridoxamine phosphate => Pyridoxal phosphate. Pyridoxamine phosphate + H2O + Oxygen <=> Pyridoxal phosphate + Ammonia + Hydrogen peroxide (R00277, EC 1.4.3.5). Catalysed by pyridoxamine 5'-phosphate oxidase: A4R40_12910.
Pyridoxamine <=> Pyridoxal. Pyridoxamine + H2O + Oxygen <=> Pyridoxal + Ammonia + Hydrogen peroxide (R01710, EC 1.4.3.5). Catalysed by pyridoxamine 5'-phosphate oxidase: A4R40_12910.
Pyridoxamine => Pyridoxamine phosphate. ATP + Pyridoxamine <=> ADP + Pyridoxamine phosphate (R02493, EC 2.7.1.35). Catalysed by pyridoxine kinase: A4R40_12900.

## Compounds on the reference map, across all species
Pyridoxal phosphate; L-Glutamine; D-Ribose 5-phosphate; D-Glyceraldehyde 3-phosphate; Succinate semialdehyde; Pyridoxal; Glycolaldehyde; D-Erythrose 4-phosphate; Pyridoxine; Pyridoxamine; Pyridoxine phosphate; Pyridoxamine phosphate; 4-Pyridoxate; 4-Pyridoxolactone; 2-(Acetamidomethylene)succinate; 3-Hydroxy-2-methylpyridine-5-carboxylate; 4-Phospho-D-erythronate; 2-(Hydroxymethyl)-4-oxobutanoate; 3-Hydroxy-2-methylpyridine-4,5-dicarboxylate; 2-(Hydroxymethyl)-3-(acetamidomethylene)succinate; 3-Hydroxy-4-hydroxymethyl-2-methylpyridine-5-carboxylate; 2-Methyl-3-hydroxy-5-formylpyridine-4-carboxylate; Isopyridoxal; 5-Pyridoxolactone; 2-Oxo-3-hydroxy-4-phosphobutanoate; O-Phospho-4-hydroxy-L-threonine; 4-Hydroxy-L-threonine; 2-Amino-3-oxo-4-phosphonooxybutyrate; 3-Amino-2-oxopropyl phosphate

Name of this pathway: Vitamin B6 metabolism - Photorhabdus laumondii subsp. laumondii DSPV002N
KEGG pathway plum00750
Class: Metabolism > Metabolism of cofactors and vitamins

## Modules complete in this genome
Pyridoxal phosphate biosynthesis, erythrose-4P => pyridoxal-P (M00124)

## Related pathways
Glycolysis / Gluconeogenesis; Pentose phosphate pathway; Glyoxylate and dicarboxylate metabolism; Butanoate metabolism; Thiamine metabolism
